Path2Models BMID000000141219: Glycerolipid metabolism
Organism: Staphylococcus aureus (strain Mu3 / ATCC 700698)
13 reactions and 15 genes.
The model assigns no subsystems; reactions are grouped by the KEGG pathway of their KEGG reaction, so a group may be only a fragment of its pathway. Arrows are two-way because the pipeline did not curate directions.

1. ATP:(R)-glycerate 3-phosphotransferase, EC 2.7.1.31
   H(+) + 3-phospho-D-glycerate + ADP <=> D-glycerate + ATP  (intracellular)
   Genes: SAHV_0739 or SAHV_2416

2. D-Glyceraldehyde:NAD+ oxidoreductase, EC 1.2.1.3
   H2O + D-glyceraldehyde + NAD(+) <=> 2 H(+) + NADH(2-) + D-glycerate  (intracellular)
   Genes: SAHV_0166 or SAHV_1905 or SAHV_2106

3. triacylglycerol acylhydrolase, EC 3.1.1.3, 3.1.1.34, 3.1.1.79
   H2O + a triacylglycerol <=> H(+) + 1,2-diacyl-sn-glycerol + fatty acid anion  (intracellular)
   Genes: SAHV_0317 or SAHV_2655

4. UDPglucose:1,2-diacylglycerol 3-D-glucosyltransferase, EC 2.4.1.157
   H(+) + UDP + 3-D-Glucosyl-1,2-diacylglycerol <=> UDP-D-glucose(2-) + 1,2-diacyl-sn-glycerol  (intracellular)
   Genes: SAHV_1011

5. 1,2-diacyl-sn-glycerol acylhydrolase, EC 3.1.1.-, 3.1.1.3, 3.1.1.79
   H2O + 1,2-diacyl-sn-glycerol <=> H(+) + a monoacylglycerol + fatty acid anion  (intracellular)
   Genes: SAHV_0317 or SAHV_2655

6. ATP:1,2-diacylglycerol 3-phosphotransferase, EC 2.7.1.107
   H(+) + a 1,2-diacylglycerol-3-phosphate + ADP <=> ATP + 1,2-diacyl-sn-glycerol  (intracellular)
   Genes: SAHV_1556

7. 1,2-diacyl-sn-glycerol 3-phosphate phosphohydrolase, EC 3.1.3.4, 3.1.3.81
   1,2-diacyl-sn-glycerol + phosphate <=> a 1,2-diacylglycerol-3-phosphate + H2O  (intracellular)
   Genes: SAHV_1556

8. acyl-CoA:1-acyl-sn-glycerol-3-phosphate 2-O-acyltransferase, EC 2.3.1.51
   a 1,2-diacylglycerol-3-phosphate + CoA <=> 1-acyl-sn-glycerol 3-phosphate + acyl-CoA  (intracellular)
   Genes: SAHV_1713

9. acyl-CoA:sn-glycerol-3-phosphate 1-O-acyltransferase, EC 2.3.1.15
   CoA + 1-acyl-sn-glycerol 3-phosphate <=> acyl-CoA + sn-glycerol 3-phosphate(2-)  (intracellular)
   Genes: SAHV_1219 or SAHV_1341

10. acyl-CoA:1,2-diacyl-sn-glycerol O-acyltransferase, EC 2.3.1.20
   CoA + a triacylglycerol <=> acyl-CoA + 1,2-diacyl-sn-glycerol  (intracellular)
   Genes: SAHV_0317 or SAHV_2655

11. ATP:glycerol 3-phosphotransferase, EC 2.7.1.30
   H(+) + sn-glycerol 3-phosphate(2-) + ADP <=> ATP + alditol  (intracellular)
   Genes: SAHV_1290

12. sn-glycerol-3-phosphate phosphohydrolase, EC 3.1.3.21
   H2O + sn-glycerol 3-phosphate(2-) <=> alditol + phosphate  (intracellular)
   Genes: SAHV_1290

13. ATP:glycerone phosphotransferase, EC 2.7.1.29
   H(+) + ADP + glycerone phosphate <=> ATP + glycerone  (intracellular)
   Genes: SAHV_0647 or SAHV_0648